Valine, leucine, and isoleucine metabolism in Lactobacillus rhamnosus Lc 705
Subsystem of AGORA2 Lactobacillus rhamnosus Lc 705, a genome-scale metabolic model of Lactobacillus rhamnosus Lc 705, version 2.01. It holds 12 reactions and 10 genes.
Reactions are grouped by the subsystem they have in other AGORA2 strains.

1. acetolactate synthase, EC 2.2.1.6
   H+ + 2 Pyruvate -> (S)-2-Acetolactate + CO2  (cytoplasm)
   Genes: WP_015764551.1

2. pyruvatethiamin diphosphate acetaldehydetransferase, EC 2.2.1.6
   H+ + Pyruvate + Thiamine diphosphate -> CO2 + Hydroxy ethyl Thiamin diphosphate  (cytoplasm)
   Genes: LC705_RS09005 or (LC705_RS06410 and LC705_RS06415) or WP_015764551.1

3. 3 hydroxyisobutyrate dehydrogenase, EC 1.1.1.31
   3-hydroxy-2-methylpropanoate + NAD+ -> 2-methyl-3-oxopropanoate + H+ + NADH  (cytoplasm)
   Genes: LC705_RS13605 or EL173_RS14770 or LC705_RS13605 or EL173_RS14770

4. methylmalonate-semialdehyde dehydrogenase, EC 1.2.1.27
   2-methyl-3-oxopropanoate + CoA + NAD+ -> CO2 + NADH + Propanoyl-CoA  (cytoplasm)
   Genes: LC705_RS01205

5. Isoleucine Transaminase, EC 2.6.1.42
   2-Oxoglutarate + L-isoleucine <-> 3-methyl-2-oxopentanoate + L-glutamate  (cytoplasm)
   Genes: 568704.3.1876_18.peg

6. 2-oxoisovalerate dehydrogenase (acylating; 3-methyl-2-oxopentanoate), EC 1.2.1.25
   3-methyl-2-oxopentanoate + CoA + NAD+ -> 2-methylbutanoyl-CoA(4-) + CO2 + NADH  (cytoplasm)

7. Leucine Transaminase, EC 2.6.1.42, 2.6.1.6, 2.6.1.67
   2-Oxoglutarate + L-leucine <-> 4-methyl-2-oxopentanoate + L-glutamate  (cytoplasm)
   Genes: 568704.3.1876_18.peg

8. 2-oxoisovalerate dehydrogenase (acylating; 4-methyl-2-oxopentaoate), EC 1.2.1.25
   4-methyl-2-oxopentanoate + CoA + NAD+ <-> CO2 + Isovaleryl-CoA + NADH  (cytoplasm)

9. Valine Transaminase, EC 2.6.1.42, 2.6.1.6
   2-Oxoglutarate + L-valine <-> 3-methyl-2-oxobutanoate + L-glutamate  (cytoplasm)
   Genes: 568704.3.1876_18.peg

10. Lipoamide synthase, EC 1.2.4.1
   S-Acetyldihydrolipoamide + Thiamine diphosphate -> Hydroxy ethyl Thiamin diphosphate + lipoamide  (cytoplasm)
   Genes: LC705_RS06415 and LC705_RS06410

11. 2-Methylacetyl-CoA thiolase, EC 2.3.1.16
   2-methylacetoacetyl-CoA(4-) + CoA -> Acetyl-CoA + Propanoyl-CoA  (cytoplasm)
   Genes: LC705_RS08725 or EL173_RS09370

12. methylmalonate-semialdehyde dehydrogenase (malonic semialdehyde), EC 1.2.1.27
   CoA + 3-oxopropanoate + NAD+ -> Acetyl-CoA + CO2 + NADH  (cytoplasm)
   Genes: LC705_RS01205

Genes: WP_015764551.1, LC705_RS09005, LC705_RS06410, LC705_RS06415, LC705_RS13605, EL173_RS14770, 568704.3.1876_18.peg, LC705_RS08725, EL173_RS09370, LC705_RS01205